NAD salvage pathway V (PNC V cycle) in an organism or community that the file does not name
Subsystem of C_symbiosum (DriesClose/Validation-PaRMMoSaHN), a genome-scale metabolic model of an organism or community that the file does not name. It holds 7 reactions and 4 genes.

1. ATP:nicotinamide-nucleotide adenylyltransferase (rxn00105_c0), EC 2.7.7.18
   ATP + Nicotinamide ribonucleotide ⇌ PPi + NAD  (cytosol)
   Genes: NOEMGP_02545
   KEGG R00137; MetaNetX MNXR95841

2. Nicotinamide amidohydrolase (rxn00938_c0), EC 3.5.1.19
   H2O + Nicotinamide → NH3 + Niacin  (cytosol)
   Genes: NOEMGP_02930
   KEGG R01268; MetaNetX MNXR101977

3. Nicotinate D-ribonucleotide:diphosphate phosphoribosyltransferase (rxn01265_c0), EC 6.3.4.21, 2.4.2.11
   PRPP + Niacin → PPi + Nicotinate ribonucleotide  (cytosol)
   Genes: NOEMGP_04425

4. ATP:nicotinamide-nucleotide adenylyltransferase (rxn02155_c0), EC 2.7.7.18
   ATP + Nicotinate ribonucleotide ⇌ PPi + Deamido-NAD  (cytosol)
   Genes: NOEMGP_02545
   KEGG R03005; MetaNetX MNXR101978

5. deamido-NAD+:ammonia ligase (AMP-forming) (rxn00138_c0), EC 6.3.5.1
   NH3 + ATP + Deamido-NAD → PPi + 2 H+ + NAD + AMP  (cytosol)
   Genes: NOEMGP_07355
   KEGG R00189; MetaNetX MNXR101897

6. Deamido-NAD+:L-glutamine amido-ligase (AMP-forming) (rxn00190_c0), EC 6.3.5.1
   H2O + ATP + L-Glutamine + Deamido-NAD → PPi + 2 H+ + NAD + L-Glutamate + AMP  (cytosol)
   Genes: NOEMGP_07355
   KEGG R00257; MetaNetX MNXR97678

7. nicotinic acid mononucleotide pyrophosphorylase (rxn08981_c0), EC 6.3.4.21, 2.4.2.11
   H2O + ATP + PRPP + Niacin → PPi + Phosphate + H+ + ADP + Nicotinate ribonucleotide  (cytosol)
   Genes: NOEMGP_04425
   KEGG R01724; MetaNetX MNXR101909

Genes: NOEMGP_02545, NOEMGP_07355, NOEMGP_02930, NOEMGP_04425